Organism: Rattus norvegicus
Category: Metabolic
Propagated by homology from PW016353

Summary:
Phosphatidylethanolamines (PE) are a class of phospholipids that incorporate a phosphoric acid headgroup into a diacylglycerol backbone. They are the second most abundant phospholipid in eukaryotic cell membranes, and contrary to phosphatidylcholine, it is concentrated with phosphatidylserine in the cell membrane's inner leaflet. In the visualization, all enzymes that are dark green in colour are membrane-localized. The first pathway synthesizes phosphatidylethanolamine from ethanolamine via the Kennedy pathway. First, the cytosol-localized enzyme choline/ethanolamine kinase catalyzes the conversion of choline into phosphocholine. Second, choline-phosphate cytidylyltransferase, localized to the endoplasmic reticulum membrane, catalyzes the conversion of phosphocholine to CDP-choline. Last, choline/ethanolaminephosphotransferase catalyzes phosphatidylcholine biosynthesis from CDP-choline. It requires either magnesium or manganese ions as cofactors. Phosphatidylethanolamine is also synthesized from phosphatidylserine at the mitochondrial inner membrane by phosphatidylserine decarboxylase. Phosphatidylserine, itself, is synthesized using a base-exchange reaction with phosphatidylcholine. This reaction is catalyzed by phosphatidylserine synthase which is located in the endoplasmic reticulum membrane.

Reactions and transport:
1. PC(20:2(11Z,14Z)/22:0) + L-Serine => Choline + PS(20:2(11Z,14Z)/22:0); catalyst: Phosphatidylserine synthase 1 (Ptdss1); EC 2.7.8.-
2. Transport: PS(20:2(11Z,14Z)/22:0) [Endoplasmic Reticulum Membrane] => PS(20:2(11Z,14Z)/22:0) [Mitochondrial Inner Membrane]
3. PS(20:2(11Z,14Z)/22:0) => Carbon dioxide + PE(20:2(11Z,14Z)/22:0); catalyst: Phosphatidylserine decarboxylase proenzyme, mitochondrial (Pisd)
4. Transport: PE(20:2(11Z,14Z)/22:0) [Endoplasmic Reticulum Membrane] => PE(20:2(11Z,14Z)/22:0) [Mitochondrial Inner Membrane]
5. Ethanolamine + Adenosine triphosphate => Adenosine diphosphate + Hydrogen Ion + O-Phosphoethanolamine; catalyst: Choline/ethanolamine kinase (Chka); EC 2.7.1.82
6. Cytidine triphosphate + O-Phosphoethanolamine => CDP-Ethanolamine + Pyrophosphate; catalyst: Ethanolamine-phosphate cytidylyltransferase (Pcyt2); EC 2.7.7.14
7. CDP-Ethanolamine + DG(20:2(11Z,14Z)/22:0/0:0) => Cytidine monophosphate + PE(20:2(11Z,14Z)/22:0); catalyst: Cholinephosphotransferase 1 (Chpt1)

Linked pathways:
Phosphatidylcholine Biosynthesis via PC(20:2(11Z,14Z)/22:0)

Proteins:
Phosphatidylserine decarboxylase proenzyme, mitochondrial (Pisd, D3ZAW2); Phosphatidylserine synthase 1 (Ptdss1, Q5PQL5); Ethanolamine-phosphate cytidylyltransferase (Pcyt2, O88637); Choline kinase alpha (Chka, Q01134); Cholinephosphotransferase 1 (Chpt1, Q66H21)

Metabolites:
Adenosine diphosphate; Adenosine triphosphate; CDP-Ethanolamine; Carbon dioxide; Choline; Cytidine monophosphate; Cytidine triphosphate; DG(20:2(11Z,14Z)/22:0/0:0); Ethanolamine; Hydrogen Ion; L-Serine; O-Phosphoethanolamine; PC(20:2(11Z,14Z)/22:0); PE(20:2(11Z,14Z)/22:0); PS(20:2(11Z,14Z)/22:0); Pyrophosphate

Pathway: Phosphatidylethanolamine Biosynthesis PE(20:2(11Z,14Z)/22:0) (SMP0087801, PW088820)